One subsystem of 1199191.3 (emmamglass/PATHGENN), a genome-scale metabolic model of Legionella pneumophila subsp. pneumophila str. Thunder Bay: 7 reactions and 10 genes.
The model file names no subsystems; reactions are grouped by the subsystem or pathway that their identifiers have in BiGG, VMH, KEGG or MetaCyc, so a group may be only a fragment of its pathway.
Identifiers like lpn:lpg0783 are KEGG genes, often of other species, which seem to stand in for this genome's matching genes.

reaction | equation | compartment | EC | gene rule | PMID
Biotin:CoA ligase (AMP-forming) | BIOT + ATP → Biotinyl-5-AMP + PPi | cytosol | 6.2.1.11, 6.3.4.10, 6.3.4.11 | lpn:lpg0783 | -
Biotinyl-5'-AMP:apo-[carboxylase] ligase (AMP-forming) | Apo-[carboxylase] + Biotinyl-5-AMP ⇌ AMP + 2 H+ + Holo-[carboxylase] | cytosol | 6.3.4.10, 6.3.4.11, 6.3.4.15 | lpn:lpg0783 | -
S-Adenosyl-L-Methionine:Malonyl-Coa O-Methyltransferase | S-Adenosyl-L-methionine + Malonyl-CoA ⇌ Malonyl-CoA methyl ester + S-Adenosyl-homocysteine | cytosol | 2.1.1.197 | lpu:LPE509_00758 or acre:ACRYA_0059 or lsh:CAB17_07030 | -
Pimelyl-[Acyl-Carrier Protein] Methyl Ester Hydrolase | O-[S-(6-methoxycarbonylhexanoyl)pantetheine-4'-phosphoryl]-L-serine(1-) residue + H2O ⇌ 7-Hydroxy-7-oxoheptanoyl-[acyl-carrier protein] + Methanol | cytosol | 3.1.1.85 | lpn:lpg1474 | -
6-Carboxyhexanoyl-Coa:L-Alanine C-Carboxyhexanoyltransferase (Decarboxylating) | Pimeloyl-CoA + L-Alanine + H+ ⇌ 8-Amino-7-oxononanoate + CoA + CO2 | cytosol | 2.3.1.47 | aaxa:NCTC10138_00561 or lpn:lpg1473 | -
7,8-diaminonanoate transaminase | S-Adenosyl-L-methionine + 8-Amino-7-oxononanoate ⇌ S-Adenosyl-4-methylthio-2-oxobutanoate + 7-8-Diaminononanoate | cytosol | 2.6.1.62 | lpn:lpg1471 | -
7,8-Diaminononanoate:carbon-dioxide cyclo-ligase | 7-8-Diaminononanoate + ATP + CO2 → Dethiobiotin + ADP + Phosphate + 3 H+ | cytosol | 6.3.3.3 | sgl:SG1466 or lpn:lpg1475 | -

Genes: lpn:lpg0783, sgl:SG1466, lpn:lpg1475, lpu:LPE509_00758, acre:ACRYA_0059, lsh:CAB17_07030, lpn:lpg1474, aaxa:NCTC10138_00561, lpn:lpg1473, lpn:lpg1471

Subsystem: Biotin metabolism